Drug metabolism - cytochrome P450 in Gardnerella vaginalis
Subsystem of 2702.100 (emmamglass/Gardnerella_Pangenome), a genome-scale metabolic model of Gardnerella vaginalis. It holds 3 reactions and 1 gene.
The model file names no subsystems; reactions are grouped by the subsystem or pathway that their identifiers have in BiGG, VMH, KEGG or MetaCyc, so a group may be only a fragment of its pathway.
Gene identifiers with a prefix, such as gvg:HMPREF0421_20841, appear to be sequence matches in KEGG and can belong to other species.

1. 2-phenyl-1,3-propanediol monocarbamate:NAD+ oxidoreductase, EC 1.1.1.1
   2-Phenyl-1,3-propanediol monocarbamate + NAD <-> 3-Carbamoyl-2-phenylpropionaldehyde + NADH + H+  (cytosol)
   Genes: gvg:HMPREF0421_20841

2. 4-hydroxy-5-phenyltetrahydro-1,3-oxazin-2-one:NAD+ oxidoreductase, EC 1.1.1.1
   4-Hydroxy-5-phenyltetrahydro-1,3-oxazin-2-one + NAD -> 5-Phenyl-1,3-oxazinane-2,4-dione + NADH + H+  (cytosol)
   Genes: gvg:HMPREF0421_20841

3. alcophosphamide:NAD+ oxidoreductase, EC 1.1.1.1
   Aldophosphamide + NADH + H+ <-> Alcophosphamide + NAD  (cytosol)
   Genes: gvg:HMPREF0421_20841